Generated by homology with MetaCyc database (JunGeng/Microbiota-D3): L-arginine biosynthesis III (via N-acetyl-L-citrulline)
Organism: Bacteroides caccae
3 reactions and 4 genes.

reaction | equation | compartment | EC | gene rule | PMID
ARGSUCCINSYN-RXN: arginosuccinate synthetase;argininosuccinate synthase | ATP + L-aspartate + L-citrulline → AMP + L-arginino-succinate + diphosphate + H+ | system | 6.3.4.5 | WP_004310468.1 | -
ARGSUCCINLYA-RXN: argininosuccinate lyase;argininosuccinase | L-arginino-succinate ⇌ L-arginine + fumarate | system | 4.3.2.1 | WP_005679017.1 | -
CARBPSYN-RXN: carbamoyl phosphate synthase;carbamoyl-phosphate synthetase;carbamoyl phosphate synthetase;glutamine-dependent carbamoyl-phosphate synthase;carbamoyl-phosphate synthase (glutamine-hydrolysing) | 2 ATP + L-glutamine + hydrogencarbonate + H2O → 2 ADP + carbamoyl phosphate + L-glutamate + 2 H+ + phosphate | system | 6.3.5.5 | WP_005675690.1 or WP_005679143.1 | -

Genes: WP_004310468.1, WP_005679017.1, WP_005675690.1, WP_005679143.1